One subsystem of Path2Models BMID000000141632, a genome-scale metabolic model of Vibrio fischeri (strain ATCC 700601 / ES114): 20 reactions and 25 genes.
The model assigns no subsystems; reactions are grouped by the KEGG pathway of their KEGG reaction, so a group may be only a fragment of its pathway. Arrows are two-way because the pipeline did not curate directions.

1. 1-Deoxy-D-xylulose-5-phosphate pyruvate-lyase (carboxylating), EC 2.2.1.7
   H(+) + pyruvate + D-glyceraldehyde 3-phosphate <-> CO(2) + 1-deoxy-D-xylulose 5-phosphate(2-)  (intracellular)
   Genes: dxs [VF_0711] or MetaCyc_GIWP_747_MONOMER
   KEGG R05636

2. ATP:(R)-5-diphosphomevalonate carboxy-lyase (adding ATP; isopentenyl-diphosphate-forming), EC 4.1.1.33
   H(+) + CO(2) + ADP + Isopentenyl diphosphate + phosphate <-> ATP + (R)-Mevalonate-5-diphosphate  (intracellular)
   KEGG R01121

3. ATP:(R)-5-phosphomevalonate phosphotransferase, EC 2.7.4.2
   (R)-Mevalonate-5-diphosphate + ADP <-> H(+) + ATP + (R)-5-phosphonatomevalonate(3-)  (intracellular)
   KEGG R03245

4. ATP:(R)-mevalonate 5-phosphotransferase, EC 2.7.1.36
   H(+) + (R)-5-phosphonatomevalonate(3-) + ADP <-> ATP + (R)-mevalonate  (intracellular)
   Genes: MetaCyc_GIWP_3096_MONOMER
   KEGG R02245

5. (R)-Mevalonate:NADP+ oxidoreductase (CoA acylating), EC 1.1.1.34
   2 H(+) + (3S)-3-hydroxy-3-methylglutaryl-CoA(5-) + 2 NADPH <-> CoA + (R)-mevalonate + 2 NADP(+)  (intracellular)
   Genes: VF_RS17665 [VF_A0841] or MetaCyc_GIWP_3596_MONOMER
   KEGG R02082

6. (R)-Mevalonate:NAD+ oxidoreductase (CoA-acetylating), EC 1.1.1.88
   2 H(+) + 2 NADH(2-) + (3S)-3-hydroxy-3-methylglutaryl-CoA(5-) <-> CoA + (R)-mevalonate + 2 NAD(+)  (intracellular)
   Genes: VF_RS17665 [VF_A0841]
   KEGG R02081

7. R08210, EC 1.17.1.2
   Dimethylallyl diphosphate + H2O + NAD(+) <-> H(+) + NADH(2-) + 1-hydroxy-2-methyl-2-(E)-butenyl 4-diphosphate  (intracellular)
   Genes: ispH [VF_0470]
   KEGG R08210

8. (E)-4-hydroxy-3-methylbut-2-en-1-yl-diphosphate:oxidized ferredoxin oxidoreductase (hydrating), EC 1.17.7.1
   H(+) + 2-C-methyl-D-erythritol 2,4-cyclic diphosphate(2-) + 2 reduced ferredoxin <-> 2 oxidized ferredoxin + H2O + 1-hydroxy-2-methyl-2-(E)-butenyl 4-diphosphate  (intracellular)
   Genes: ispG [VF_0629] or MetaCyc_GIWP_663_MONOMER
   KEGG R08689

9. dimethyallyl diphosphate:NADP+ oxidoreductase, EC 1.17.1.2
   Dimethylallyl diphosphate + H2O + NADP(+) <-> H(+) + NADPH + 1-hydroxy-2-methyl-2-(E)-butenyl 4-diphosphate  (intracellular)
   Genes: ispH [VF_0470] or MetaCyc_GIWP_487_MONOMER
   KEGG R07219

10. isopentenyl-diphosphate:NAD(P)+ oxidoreductase, EC 1.17.1.2
   H2O + NADP(+) + Isopentenyl diphosphate <-> H(+) + NADPH + 1-hydroxy-2-methyl-2-(E)-butenyl 4-diphosphate  (intracellular)
   Genes: ispH [VF_0470] or MetaCyc_GIWP_487_MONOMER
   KEGG R05884

11. isopentenyl-diphosphate:NAD+ oxidoreductase, EC 1.17.1.2
   H2O + NAD(+) + Isopentenyl diphosphate <-> H(+) + NADH(2-) + 1-hydroxy-2-methyl-2-(E)-butenyl 4-diphosphate  (intracellular)
   Genes: ispH [VF_0470]
   KEGG R08209

12. 1-Deoxy-D-xylulose-5-phosphate isomeroreductase, EC 1.1.1.267
   H(+) + NADPH + 1-deoxy-D-xylulose 5-phosphate(2-) <-> 2-C-methyl-D-erythritol 4-phosphate(2-) + NADP(+)  (intracellular)
   Genes: ispC [VF_1956] or MetaCyc_GIWP_2058_MONOMER
   KEGG R05688

13. CTP: 2-C-Methyl-D-erythritol 4-phosphate cytidylyltransferase, EC 2.7.7.60
   H(+) + diphosphate(3-) + 4-CDP-2-C-methyl-D-erythritol(2-) <-> H(+) + 2-C-methyl-D-erythritol 4-phosphate(2-) + CTP(3-)  (intracellular)
   Genes: ispD [VF_2073] or MetaCyc_GIWP_2185_MONOMER
   KEGG R05633

14. ATP:4-(Cytidine 5'-diphospho)-2-C-methyl-D-erythritol 2-phosphotransferase, EC 2.7.1.148
   H(+) + 4-CDP-2-C-methyl-D-erythritol 2-phosphate + ADP <-> 4-CDP-2-C-methyl-D-erythritol(2-) + ATP  (intracellular)
   Genes: ispE [VF_0765] or MetaCyc_GIWP_813_MONOMER
   KEGG R05634

15. 2-Phospho-4-(cytidine 5'-diphospho)-2-C-methyl-D-erythritol CMP-lyase (cyclizing), EC 4.6.1.12
   4-CDP-2-C-methyl-D-erythritol 2-phosphate <-> 2-C-methyl-D-erythritol 2,4-cyclic diphosphate(2-) + CMP  (intracellular)
   Genes: ispF [VF_2072] or MetaCyc_GIWP_2184_MONOMER
   KEGG R05637

16. Isopentenyl-diphosphate delta3-delta2-isomerase, EC 5.3.3.2
   Dimethylallyl diphosphate <-> Isopentenyl diphosphate  (intracellular)
   Genes: idi [VF_0403] or MetaCyc_GIWP_409_MONOMER
   KEGG R01123

17. GPPSYN-RXN, EC 2.5.1.1, 2.5.1.10, 2.5.1.29
   Dimethylallyl diphosphate + Isopentenyl diphosphate <-> Geranyl diphosphate + diphosphate(3-)  (intracellular)
   Genes: ispA [VF_0712] or MetaCyc_GIWP_274_MONOMER
   KEGG R01658

18. Geranyl-diphosphate:isopentenyl-diphosphate geranyltrans-transferase, EC 2.5.1.1, 2.5.1.10, 2.5.1.29
   Geranyl diphosphate + Isopentenyl diphosphate <-> diphosphate(3-) + Farnesyl diphosphate  (intracellular)
   Genes: ispA [VF_0712] or MetaCyc_GIWP_274_MONOMER or MetaCyc_GIWP_748_MONOMER
   KEGG R02003

19. (2E,6E)-farnesyl-diphosphate:isopentenyl-diphosphate cistransferase (adding 8 isopentenyl units), EC 2.5.1.31
   Farnesyl diphosphate + 8 Isopentenyl diphosphate <-> 8 diphosphate(3-) + Undecaprenyl diphosphate  (intracellular)
   Genes: VF_RS10135 [VF_1958] or MetaCyc_GIWP_2060_MONOMER
   KEGG R06447

20. (2E,6E)-farnesyl-diphosphate:isopentenyl-diphosphate farnesyltranstransferase (adding 5 isopentenyl units), EC 2.5.1.90
   Farnesyl diphosphate + 5 Isopentenyl diphosphate <-> 5 diphosphate(3-) + all-trans-Octaprenyl diphosphate  (intracellular)
   Genes: ispB [VF_0277]
   KEGG R09248

Subsystem: Terpenoid backbone biosynthesis